dTDP-rhamnose synthesis | Rhamnose containing glycans | linker unit-arabinogalactan synthesis in an organism or community that the file does not name
Subsystem of iLca334_548 (Fxe/biomodels), a genome-scale metabolic model of an organism or community that the file does not name. It holds 4 reactions and 6 genes.

1. dTTP:alpha-D-glucose-1-phosphate thymidylyltransferase, EC 2.7.7.24
   Glucose-1-phosphate + TTP <-> PPi + dTDPglucose  (cytoplasm)
   Genes: peg1962

2. dTDPglucose 4,6-hydro-lyase, EC 4.2.1.46
   dTDPglucose -> H2O + dTDP-4-oxo-6-deoxy-D-glucose  (cytoplasm)
   Genes: (peg2003) or (peg1054) or (peg1960)

3. dTDP-4-dehydro-6-deoxy-D-glucose 3,5-epimerase, EC 5.1.3.13
   dTDP-4-oxo-6-deoxy-D-glucose <-> dTDP-4-oxo-L-rhamnose  (cytoplasm)
   Genes: peg1961

4. dTDP-6-deoxy-L-mannose:NADP+ 4-oxidoreductase, EC 1.1.1.133
   NADP + dTDP-rhamnose <-> NADPH + H+ + dTDP-4-oxo-L-rhamnose  (cytoplasm)
   Genes: peg1959

Genes: peg1962, peg2003, peg1054, peg1960, peg1961, peg1959